A KEGG organism pathway
Organism: Psychromonas sp. GE-S-Ul-11 (Prokaryotes > Bacteria > other Gammaproteobacteria > Psychromonas)
Derived from the reference map by orthology, which does not show that the pathway is active here.
Only part of this genome's gene assignments is listed here.

## Reactions
Malonyl-[acp] methyl ester => 3-Ketoglutaryl-[acp] methyl ester. Malonyl-[acp] methyl ester + Malonyl-[acyl-carrier protein] <=> 3-Ketoglutaryl-[acp] methyl ester + CO2 + Acyl-carrier protein (R10115, EC 2.3.1.41). Catalysed by 3-oxoacyl-[acyl-carrier-protein] synthase I: fabB (ACJ3XG_15450).
Glutaryl-[acp] methyl ester => 3-Ketopimeloyl-[acp] methyl ester. Glutaryl-[acp] methyl ester + Malonyl-[acyl-carrier protein] <=> 3-Ketopimeloyl-[acp] methyl ester + CO2 + Acyl-carrier protein (R10119, EC 2.3.1.41). Catalysed by 3-oxoacyl-[acyl-carrier-protein] synthase I: fabB.

Name of this pathway: Biotin metabolism - Psychromonas sp. GE-S-Ul-11
KEGG pathway psys00780
Class: Metabolism > Metabolism of cofactors and vitamins

Biotin (vitamin H or vitamin B7) is the essential cofactor of biotin-dependent carboxylases, such as pyruvate carboxylase and acetyl-CoA carboxylase. Mammals cannot synthesize biotin, while in bacteria, fungi, and plants it is synthesized from pimelate thioester through different pathways. In E. coli and many organisms, pimelate thioester is derived from malonyl-ACP. The pathway starts with the methylation to malonyl-ACP methyl ester, followed by the fatty acid chain elongation cycle to form pimeloyl-ACP methyl ester, which is then demethylated to form pimeloyl-ACP. Pimeloyl-ACP is converted to biotin through the final four steps in the biotin bicyclic ring assembly, which are conserved among biotin-producing organisms. In B. subtilis, biotin is derived from pimeloyl-ACP formed by oxidative cleavage of long-chain acyl-ACPs. Some bacteria synthesize biotin from pimeloyl-CoA derived from pimelate. Biotin is covalently attached to biotin-dependent carboxylase by biotin protein ligase, also known as holocarboxylase synthase in mammals, to form an active holocarboxylase. After degradation of the biotinylated carboxylase into biocytin, it is further degraded by biotinidase to release free biotin, which is recycled in holocarboxylase synthesis. Biotin is catabolized by beta-oxidation of the valeric acid side chain or oxidation of sulfur in the heterocyclic ring.
